One subsystem of AGORA2 Klebsiella oxytoca KCTC 1686, a genome-scale metabolic model of Klebsiella oxytoca KCTC 1686, version 2.01: 13 reactions and 13 genes.
Reactions are grouped by the subsystem they have in other AGORA2 strains.

reaction | equation | compartment | EC | gene rule | PMID
adenylsuccinate lyase | N6-(1,2-Dicarboxyethyl)-AMP <-> AMP + Fumarate | cytoplasm | 4.3.2.2 | 1006551.4.peg.3523 | -
adenylosuccinate lyase | (S)-2-[5-Amino-1-(5-phospho-D-ribosyl)imidazole-4-carboxamido]succinate <-> 5-Amino-1-(5-Phospho-D-ribosyl)imidazole-4-carboxamide + Fumarate | cytoplasm | 4.3.2.2 | 1006551.4.peg.3523 | -
Phosphoribosylaminoimidazolecarboxamide Formyltransferase | 10-Formyltetrahydrofolate + 5-Amino-1-(5-Phospho-D-ribosyl)imidazole-4-carboxamide <-> 5-Formamido-1-(5-phospho-D-ribosyl)imidazole-4-carboxamide + 5,6,7,8-Tetrahydrofolate | cytoplasm | 2.1.2.3 | 1006551.4.peg.1616 | -
IMP Cyclohydrolase | H2O + IMP <-> 5-Formamido-1-(5-phospho-D-ribosyl)imidazole-4-carboxamide | cytoplasm | 2.1.2.3, 3.5.4.10 | 1006551.4.peg.1616 | -
Glutamine Phosphoribosyldiphosphate Amidotransferase | L-glutamine + H2O + 5-Phospho-alpha-D-ribose 1-diphosphate -> L-glutamate + Diphosphate + 5-Phospho-beta-D-ribosylamine | cytoplasm | 2.4.2.14 | 1006551.4.peg.5330 | -
phosphoribosylglycinamide synthetase | ATP + Glycine + 5-Phospho-beta-D-ribosylamine -> ADP + N1-(5-Phospho-D-ribosyl)glycinamide + H+ + phosphate | cytoplasm | 6.3.4.13 | 1006551.4.peg.1615 | -
phosphoribosylglycinamide formyltransferase, irreversible | 10-Formyltetrahydrofolate + N1-(5-Phospho-D-ribosyl)glycinamide -> N2-Formyl-N1-(5-phospho-D-ribosyl)glycinamide + H+ + 5,6,7,8-Tetrahydrofolate | cytoplasm | 2.1.2.2 | 1006551.4.peg.4787 or 1006551.4.peg.5456 | -
Phosphoribosylformylglycinamidine Synthase | ATP + N2-Formyl-N1-(5-phospho-D-ribosyl)glycinamide + L-glutamine + H2O -> ADP + 2-(Formamido)-N1-(5-phospho-D-ribosyl)acetamidine + L-glutamate + H+ + phosphate | cytoplasm | 6.3.5.3 | 1006551.4.peg.5523 | -
phosphoribosylaminoimidazole synthase | ATP + 2-(Formamido)-N1-(5-phospho-D-ribosyl)acetamidine -> ADP + 5-amino-1-(5-phospho-D-ribosyl)imidazole + 2 H+ + phosphate | cytoplasm | 6.3.3.1 | 1006551.4.peg.5455 | -
Phosphoribosylaminoimidazole carboxylase | 5-amino-1-(5-phospho-D-ribosyl)imidazole + ATP + Bicarbonate -> 5-amino-1-(5-phospho-D-ribosyl)imidazole-4-carboxylate + ADP + H+ + phosphate | cytoplasm | 4.1.1.21 | 1006551.4.peg.2653 or 1006551.4.peg.2654 | -
phosphoribosylaminoimidazolesuccinocarboxamide synthase | 5-amino-1-(5-phospho-D-ribosyl)imidazole-4-carboxylate + L-aspartate + ATP -> (S)-2-[5-Amino-1-(5-phospho-D-ribosyl)imidazole-4-carboxamido]succinate + ADP + H+ + phosphate | cytoplasm | 6.3.2.6 | 1006551.4.peg.5441 | -
GAR transformylase-T | ATP + Formate + N1-(5-Phospho-D-ribosyl)glycinamide -> ADP + N2-Formyl-N1-(5-phospho-D-ribosyl)glycinamide + H+ + phosphate | cytoplasm | 2.1.2.- | g.23273.CDS.4344 | -
Insosine Kinase | ATP + Inosine -> ADP + H+ + IMP | cytoplasm | 2.7.1.73 | g.23273.CDS.2215 | -

Genes: 1006551.4.peg.3523, 1006551.4.peg.1616, 1006551.4.peg.2653, 1006551.4.peg.2654, 1006551.4.peg.4787, 1006551.4.peg.5456, g.23273.CDS.4344, 1006551.4.peg.5330, g.23273.CDS.2215, 1006551.4.peg.1615, 1006551.4.peg.5455, 1006551.4.peg.5441, 1006551.4.peg.5523

Subsystem: Purine synthesis